SRR9206189.asm1 (Gibbons-Lab/2021_microbiome_course_data): NAD Metabolism
Organism: an organism or community that the file does not name
5 reactions and 3 genes.
The model file names no subsystems; reactions are grouped by the subsystem or pathway that their identifiers have in BiGG, VMH, KEGG or MetaCyc, so a group may be only a fragment of its pathway.

reaction | equation | compartment | EC | gene rule | PMID
NADS2: Nicotinate-mononucleotide adenylyltransferase | ATP + Deamino-NAD+ + L-Glutamine + H2O → AMP + L-Glutamate + H+ + Nicotinamide adenine dinucleotide + Diphosphate | cytosol | 6.3.5.1 | k141_119_59 | -
NMNHYD: Nicotinamide ribonucleotide phosphohydrolase | H2O + NMN → Phosphate + N Ribosylnicotinamide | cytosol | 3.1.3.-, 3.1.3.5 | k141_104_25 | -
PNP: Purine nucleoside phosphorylase | Phosphate + N Ribosylnicotinamide ⇌ H+ + Nicotinamide + Alpha-D-Ribose 1-phosphate | cytosol | 2.4.2.1 | k141_106_10 | -
NP1: Nucleotide phosphatase | H+ + Nicotinate + Alpha-D-Ribose 1-phosphate → Nicotinate D-ribonucleoside + Phosphate | cytosol | 2.4.2.1 | k141_106_10 | -
NT5C: 5'-nucleotidase | H2O + Nicotinate D-ribonucleotide → Nicotinate D-ribonucleoside + Phosphate | cytosol | 3.1.3.-, 3.1.3.5 | k141_104_25 | -

Genes: k141_119_59, k141_104_25, k141_106_10